# Metabolic pathways - Bubalus bubalis (water buffalo) (part 6 of 15)
KEGG pathway bbub01100
Organism: Bubalus bubalis (water buffalo) (Eukaryotes > Animals > Mammals > Artiodactyla)
Projected from a reference pathway through KEGG orthologs, so not all of it need apply to this organism.

## Phosphatidylethanolamine (PE) biosynthesis, ethanolamine => PE (module M00092, complete in this genome)
Step 3: CDP-ethanolamine <=> Phosphatidylethanolamine. CDP-ethanolamine + 1,2-Diacyl-sn-glycerol <=> CMP + Phosphatidylethanolamine (R02057, EC 2.7.8.1). Catalysed by ethanolaminephosphotransferase: SELENOI (102397023), 102407527; choline/ethanolamine phosphotransferase: CEPT1.

## Glycogen biosynthesis, glucose-1P => glycogen/starch (module M00854, complete in this genome)
Step 1: D-Glucose 1-phosphate <=> UDP-glucose. Reaction R00289 (UGP2), as in step 1 of module M00129.
Step 2: UDP-glucose <=> Amylose. UDP-glucose + Amylose <=> UDP + Amylose (R00292, EC 2.4.1.11). Catalysed by glycogen synthase: GYS1 (102401156), GYS2 (102407930); glycogenin: GYG2 (102394095), GYG1 (102415823).
Step 3: From the substrate of step 1: D-Glucose 1-phosphate <=> ADP-glucose. Reaction R00948. No gene is listed for this step.
Step 4: ADP-glucose <=> Amylose. Reaction R02421. No gene is listed for this step.
Step 5: Amylose <=> Starch (R02110, EC 2.4.1.18). Catalysed by 1,4-alpha-glucan branching enzyme: GBE1 (102404225).

## Lipoic acid biosynthesis, animals and bacteria, octanoyl-ACP => dihydrolipoyl-H => dihydrolipoyl-E2 (module M00883, complete in this genome)
Step 1: Octanoyl-[acp] <=> [Glycine cleavage system H]-N6-octanoyl-L-lysine. Octanoyl-[acp] + Glycine cleavage system H <=> [Glycine cleavage system H]-N6-octanoyl-L-lysine + Acyl-carrier protein (R12428, EC 2.3.1.181). Catalysed by lipoyl(octanoyl) transferase 2: LIPT2 (102393353).
Step 2: [Glycine cleavage system H]-N6-octanoyl-L-lysine <=> Dihydrolipoylprotein. [Glycine cleavage system H]-N6-octanoyl-L-lysine + [Fe-S] cluster scaffold protein carrying a [4Fe-4S]2+ cluster + 2 S-Adenosyl-L-methionine + 2 Reduced [2Fe-2S] ferredoxin + 8 H+ <=> Dihydrolipoylprotein + [Fe-S] cluster scaffold protein + 2 Hydrogen sulfide + 4 Fe2+ + 2 L-Methionine + 2 5'-Deoxyadenosine + 2 Oxidized [2Fe-2S] ferredoxin (R12424, EC 2.8.1.8). Catalysed by lipoyl synthase: LIAS (102404684).
Step 3: Dihydrolipoylprotein <=> Enzyme N6-(dihydrolipoyl)lysine. Dihydrolipoylprotein + Lipoyl-carrier protein E2 <=> Glycine cleavage system H + Enzyme N6-(dihydrolipoyl)lysine (R12432, EC 2.3.1.204). Catalysed by lipoyltransferase 1: LIPT1 (102414432).

## Betaine metabolism, animals, betaine => glycine (module M00974, complete in this genome)
Step 1: Betaine <=> N,N-Dimethylglycine. Betaine + L-Homocysteine <=> N,N-Dimethylglycine + L-Methionine (R02821, EC 2.1.1.5). Catalysed by betaine-homocysteine S-methyltransferase: 102394345.
Step 2: N,N-Dimethylglycine <=> Sarcosine. N,N-Dimethylglycine + Tetrahydrofolate + Electron-transferring flavoprotein <=> Sarcosine + 5,10-Methylenetetrahydrofolate + Reduced electron-transferring flavoprotein (R01565, EC 1.5.8.4). Catalysed by dimethylglycine dehydrogenase: DMGDH (102393250).
Step 3: Sarcosine <=> Glycine. Sarcosine + Tetrahydrofolate + Electron-transferring flavoprotein <=> Glycine + 5,10-Methylenetetrahydrofolate + Reduced electron-transferring flavoprotein (R00611, EC 1.5.8.3). Catalysed by sarcosine dehydrogenase: SARDH (102407897).

## GDP-Man biosynthesis, Man => GDP-Man (module M01015, complete in this genome)
Step 1: D-Mannose <=> D-Mannose 6-phosphate. ATP + D-Mannose <=> ADP + D-Mannose 6-phosphate (R01326, EC 2.7.1.1). Catalysed by hexokinase: HK1, HKDC1, HK3, HK2.
Step 2: D-Mannose 6-phosphate <=> D-Mannose 1-phosphate (R01818, EC 5.4.2.8). Catalysed by phosphomannomutase: PMM1 (102398961).
Step 3: D-Mannose 1-phosphate <=> GDP-mannose. GTP + D-Mannose 1-phosphate <=> Diphosphate + GDP-mannose (R00885, EC 2.7.7.13). Catalysed by mannose-1-phosphate guanylyltransferase: GMPPA (102391092), GMPPB (102406133).

## GABA biosynthesis, eukaryotes, putrescine => GABA (module M00135, complete in this genome)
Step 1: Putrescine <=> N-Acetylputrescine. Reaction R01156. No gene is listed for this step.
Step 2: N-Acetylputrescine <=> N4-Acetylaminobutanal. N-Acetylputrescine + H2O + Oxygen <=> N4-Acetylaminobutanal + Ammonia + Hydrogen peroxide (R04025, EC 1.4.3.4). Catalysed by monoamine oxidase: MAOA (102404714), MAOB (102405347).
Step 3: N4-Acetylaminobutanal <=> 4-Acetamidobutanoate. N4-Acetylaminobutanal + NAD+ + H2O <=> 4-Acetamidobutanoate + NADH + H+ (R05050, EC 1.2.1.3). Catalysed by aldehyde dehydrogenase (NAD+): ALDH2 (102400085), ALDH3A2 (102400160), ALDH16A1 (102403130), ALDH1B1 (102408222); aldehyde dehydrogenase family 9 member A1: ALDH9A1 (102402462); aldehyde dehydrogenase family 7 member A1: ALDH7A1.
Step 4: 4-Acetamidobutanoate <=> 4-Aminobutanoate. Reaction R01987. No gene is listed for this step.

## Lactosylceramide biosynthesis (module M00066, complete in this genome)
Step 1: N-Acylsphingosine <=> Glucosylceramide. UDP-glucose + N-Acylsphingosine <=> UDP + Glucosylceramide (R01497, EC 2.4.1.80). Catalysed by ceramide glucosyltransferase: UGCG (102415720).
Step 2: Glucosylceramide <=> Lactosylceramide. Glucosylceramide + UDP-alpha-D-galactose <=> Lactosylceramide + UDP (R03354, EC 2.4.1.274). Catalysed by beta-1,4-galactosyltransferase 6: B4GALT6 (102404598); beta-1,4-galactosyltransferase 5: B4GALT5 (102396931).

## Glutathione biosynthesis, glutamate => glutathione (module M00118, complete in this genome)
Step 1: L-Glutamate <=> gamma-L-Glutamyl-L-cysteine. ATP + L-Glutamate + L-Cysteine <=> ADP + Orthophosphate + gamma-L-Glutamyl-L-cysteine (R00894, EC 6.3.2.2). Catalysed by glutamate---cysteine ligase catalytic subunit: GCLC (102416069); glutamate---cysteine ligase regulatory subunit: GCLM (102413582).
Step 2: gamma-L-Glutamyl-L-cysteine <=> Glutathione. ATP + gamma-L-Glutamyl-L-cysteine + Glycine <=> ADP + Orthophosphate + Glutathione (R00497, EC 6.3.2.3). Catalysed by glutathione synthase: GSS (102395689).

## Cholecalciferol biosynthesis (module M00103, complete in this genome)
Step 1: 7-Dehydrocholesterol <=> Vitamin D3. 7-Dehydrocholesterol + hn <=> Vitamin D3 (R03311). Non-enzymatic.
Step 2: Vitamin D3 <=> Calcidiol. Calcidiol + [Oxidized NADPH---hemoprotein reductase] + H2O <=> Vitamin D3 + [Reduced NADPH---hemoprotein reductase] + Oxygen (R03611, EC 1.14.14.24). Catalysed by vitamin D 25-hydroxylase: 102394445.
Step 3: Calcidiol <=> Calcitriol. Calcidiol + 2 Reduced adrenal ferredoxin + 2 H+ + Oxygen <=> Calcitriol + Oxidized adrenal ferredoxin + H2O (R03610, EC 1.14.15.18). Catalysed by calcidiol 1-monooxygenase (25-hydroxyvitamin D3 1alpha-hydroxylase): 102414554.

## Sphingosine degradation (module M00100, complete in this genome)
Step 1: Sphingosine <=> Sphingosine 1-phosphate. Sphingosine + ATP <=> Sphingosine 1-phosphate + ADP (R01926, EC 2.7.1.91). Catalysed by sphingosine kinase: SPHK1 (102411106), SPHK2 (102412075).
Step 2: Sphingosine 1-phosphate <=> Ethanolamine phosphate. Sphingosine 1-phosphate <=> Ethanolamine phosphate + Hexadecenal (R06516, EC 4.1.2.27). Catalysed by sphinganine-1-phosphate aldolase: SGPL1 (102398975).

## Glycosphingolipid biosynthesis, globo-series, LacCer => Gb4Cer (module M00068, complete in this genome)
Step 1: Lactosylceramide <=> Globotriaosylceramide. UDP-D-galactose + Lactosylceramide <=> UDP + Globotriaosylceramide (R05960, EC 2.4.1.228). Catalysed by lactosylceramide 4-alpha-galactosyltransferase: A4GALT (123465734).
Step 2: Globotriaosylceramide <=> Globoside. UDP-N-acetyl-D-galactosamine + Globotriaosylceramide <=> UDP + Globoside (R05962, EC 2.4.1.79). Catalysed by galactosylgalactosylglucosylceramide beta-D-acetylgalactosaminyltransferase: B3GALNT1 (102399951).

## Glycosphingolipid biosynthesis, lacto-series, LacCer => Lc4Cer (module M00070, complete in this genome)
Step 1: Lactosylceramide <=> Lc3Cer. UDP-N-acetyl-D-glucosamine + Lactosylceramide <=> UDP + Lc3Cer (R05971, EC 2.4.1.206). Catalysed by beta-1,3-N-acetylglucosaminyltransferase 5: B3GNT5 (102402441).
Step 2: Lc3Cer <=> Lc4Cer. UDP-D-galactose + Lc3Cer <=> UDP + Lc4Cer (R06006, EC 2.4.1.86). Catalysed by beta-1,3-galactosyltransferase 5: B3GALT5 (102395629); beta-1,3-galactosyltransferase 1: B3GALT1 (102409286); beta-1,3-galactosyltransferase 2: B3GALT2 (102397210).

## Glycogen degradation, glycogen => glucose-6P (module M00855, complete in this genome)
Step 1: Starch <=> D-Glucose 1-phosphate. Starch + Orthophosphate <=> Amylose + D-Glucose 1-phosphate (R02111, EC 2.4.1.1). Catalysed by glycogen phosphorylase: PYGL (102390350), PYGM (102390642), PYGB (102406074); glycogen debranching enzyme: AGL (102396028).
Step 2: D-Glucose 1-phosphate <=> D-Glucose 6-phosphate (R08639, EC 5.4.2.2). Catalysed by phosphoglucomutase: PGM1 (102413957).

## GDP-L-Fuc biosynthesis, GDP-Man => GDP-L-Fuc (module M01016, complete in this genome)
Step 1: GDP-mannose <=> GDP-4-dehydro-6-deoxy-D-mannose. GDP-mannose <=> GDP-4-dehydro-6-deoxy-D-mannose + H2O (R00888, EC 4.2.1.47). Catalysed by GDPmannose 4,6-dehydratase: GMDS (102413637).
Step 2: GDP-4-dehydro-6-deoxy-D-mannose <=> GDP-L-fucose. GDP-L-fucose + NADP+ <=> GDP-4-dehydro-6-deoxy-D-mannose + NADPH + H+ (R05692, EC 1.1.1.271). Catalysed by GDP-L-fucose synthase: GFUS (102397892).

## GDP-L-Fuc biosynthesis, L-Fuc => GDP-L-Fuc (module M01001, complete in this genome)
Step 1: L-Fucose <=> L-Fucose 1-phosphate. ATP + L-Fucose <=> ADP + L-Fucose 1-phosphate (R03161, EC 2.7.1.52). Catalysed by fucokinase: FCSK (102389555).
Step 2: L-Fucose 1-phosphate <=> GDP-L-fucose. GTP + L-Fucose 1-phosphate <=> Diphosphate + GDP-L-fucose (R01951, EC 2.7.7.30). Catalysed by fucose-1-phosphate guanylyltransferase: FPGT (102410344).

## Bile acid biosynthesis, cholesterol => cholate/chenodeoxycholate (module M00104, partly present)
Step 1: Cholesterol <=> 7alpha-Hydroxycholesterol. Cholesterol + Oxygen + [Reduced NADPH---hemoprotein reductase] <=> 7alpha-Hydroxycholesterol + [Oxidized NADPH---hemoprotein reductase] + H2O (R01463, EC 1.14.14.23). Catalysed by cholesterol 7alpha-monooxygenase: 102415293.
Step 2: 7alpha-Hydroxycholesterol <=> 7alpha-Hydroxycholest-4-en-3-one. 7alpha-Hydroxycholesterol + NAD+ <=> 7alpha-Hydroxycholest-4-en-3-one + NADH + H+ (R04263, EC 1.1.1.181). Catalysed by cholest-5-ene-3beta,7alpha-diol 3beta-dehydrogenase: HSD3B7 (102400601).
Step 3: 7alpha-Hydroxycholest-4-en-3-one <=> 4-Cholesten-7alpha,12alpha-diol-3-one. 7alpha-Hydroxycholest-4-en-3-one + [Reduced NADPH---hemoprotein reductase] + Oxygen <=> 4-Cholesten-7alpha,12alpha-diol-3-one + [Oxidized NADPH---hemoprotein reductase] + H2O (R04826, EC 1.14.14.139). Catalysed by sterol 12-alpha-hydroxylase: 102407955.
Step 4: 4-Cholesten-7alpha,12alpha-diol-3-one <=> 7alpha,12alpha-Dihydroxy-5beta-cholestan-3-one. 7alpha,12alpha-Dihydroxy-5beta-cholestan-3-one + NADP+ <=> 4-Cholesten-7alpha,12alpha-diol-3-one + NADPH + H+ (R04823, EC 1.3.1.3). Catalysed by 3-oxo-5-beta-steroid 4-dehydrogenase: AKR1D1 (102400967).
Step 5: 7alpha,12alpha-Dihydroxy-5beta-cholestan-3-one <=> 3alpha,7alpha,12alpha-Trihydroxy-5beta-cholestane. Reaction R04824 or R04825. No gene is listed for this step.
Step 6: 3alpha,7alpha,12alpha-Trihydroxy-5beta-cholestane <=> 3alpha,7alpha,12alpha,26-Tetrahydroxy-5beta-cholestane. 3alpha,7alpha,12alpha-Trihydroxy-5beta-cholestane + Oxygen + 2 H+ + 2 Reduced adrenal ferredoxin <=> 3alpha,7alpha,12alpha,26-Tetrahydroxy-5beta-cholestane + H2O + 2 Oxidized adrenal ferredoxin (R04807, EC 1.14.15.15). Catalysed by cholestanetriol 26-monooxygenase: 102408966.
Step 7: 3alpha,7alpha,12alpha,26-Tetrahydroxy-5beta-cholestane <=> 3alpha,7alpha,12alpha-Trihydroxy-5beta-cholestan-26-al (R08759, EC 1.14.15.15). Catalysed by cholestanetriol 26-monooxygenase: 102408966.
Step 8: 3alpha,7alpha,12alpha-Trihydroxy-5beta-cholestan-26-al <=> 3alpha,7alpha,12alpha-Trihydroxy-5beta-cholestanoate. 3alpha,7alpha,12alpha-Trihydroxy-5beta-cholestan-26-al + Oxygen + 2 H+ + 2 Reduced adrenal ferredoxin <=> 3alpha,7alpha,12alpha-Trihydroxy-5beta-cholestanoate + H2O + 2 Oxidized adrenal ferredoxin (R08761, EC 1.14.15.15). Catalysed by cholestanetriol 26-monooxygenase: 102408966.
Step 9: 3alpha,7alpha,12alpha-Trihydroxy-5beta-cholestanoate <=> (25R)-3alpha,7alpha,12alpha-Trihydroxy-5beta-cholestan-26-oyl-CoA. 3alpha,7alpha,12alpha-Trihydroxy-5beta-cholestanoate + ATP + CoA <=> (25R)-3alpha,7alpha,12alpha-Trihydroxy-5beta-cholestan-26-oyl-CoA + AMP + Diphosphate (R08733, EC 6.2.1.7). Catalysed by solute carrier family 27 (fatty acid transporter), member 5: SLC27A5.
Step 10: (25R)-3alpha,7alpha,12alpha-Trihydroxy-5beta-cholestan-26-oyl-CoA <=> (25S)-3alpha,7alpha,12alpha-Trihydroxy-5beta-cholestan-26-oyl-CoA (R08734, EC 5.1.99.4). Catalysed by alpha-methylacyl-CoA racemase: AMACR (102411908).
Step 11: (25S)-3alpha,7alpha,12alpha-Trihydroxy-5beta-cholestan-26-oyl-CoA <=> (24E)-3alpha,7alpha,12alpha-Trihydroxy-5beta-cholest-24-enoyl-CoA. Reaction R08735 (ACOX2), as in step 1 of module M00862.
Step 12: (24E)-3alpha,7alpha,12alpha-Trihydroxy-5beta-cholest-24-enoyl-CoA <=> (24R,25R)-3alpha,7alpha,12alpha,24-Tetrahydroxy-5beta-cholestanoyl-CoA. Reaction R04813 (HSD17B4), as in step 2 of module M00862.
Step 13: (24R,25R)-3alpha,7alpha,12alpha,24-Tetrahydroxy-5beta-cholestanoyl-CoA <=> 3alpha,7alpha,12alpha-Trihydroxy-5beta-24-oxocholestanoyl-CoA. Reaction R04812 (HSD17B4), as in step 3 of module M00862.
Step 14: 3alpha,7alpha,12alpha-Trihydroxy-5beta-24-oxocholestanoyl-CoA <=> Choloyl-CoA. Reaction R03719 (SCP2), as in step 4 of module M00862.
Step 15: Choloyl-CoA <=> Cholic acid. Choloyl-CoA + H2O <=> Cholic acid + CoA (R07296, EC 3.1.2.27). Catalysed by bile acid-CoA:amino acid N-acyltransferase: 102403928, 102405119; acyl-CoA thioesterase 8: ACOT8 (102409800).
Step 16: From the product of step 2: 7alpha-Hydroxycholest-4-en-3-one <=> 7alpha-Hydroxy-5beta-cholestan-3-one. 7alpha-Hydroxy-5beta-cholestan-3-one + NADP+ <=> 7alpha-Hydroxycholest-4-en-3-one + NADPH + H+ (R04817, EC 1.3.1.3). Catalysed by 3-oxo-5-beta-steroid 4-dehydrogenase: AKR1D1.
Step 17: 7alpha-Hydroxy-5beta-cholestan-3-one <=> 3alpha,7alpha-Dihydroxy-5beta-cholestane. Reaction R04818 or R04819. No gene is listed for this step.
Step 18: 3alpha,7alpha-Dihydroxy-5beta-cholestane <=> 3alpha,7alpha,26-Trihydroxy-5beta-cholestane. 3alpha,7alpha-Dihydroxy-5beta-cholestane + Oxygen + 2 H+ + 2 Reduced adrenal ferredoxin <=> 3alpha,7alpha,26-Trihydroxy-5beta-cholestane + H2O + 2 Oxidized adrenal ferredoxin (R04806, EC 1.14.15.15). Catalysed by cholestanetriol 26-monooxygenase: 102408966.
Step 19: 3alpha,7alpha,26-Trihydroxy-5beta-cholestane <=> 3alpha,7alpha-Dihydroxy-5beta-cholestan-26-al (R08758, EC 1.14.15.15). Catalysed by cholestanetriol 26-monooxygenase: 102408966.
Step 20: 3alpha,7alpha-Dihydroxy-5beta-cholestan-26-al <=> 3alpha,7alpha-Dihydroxy-5beta-cholestanate. 3alpha,7alpha-Dihydroxy-5beta-cholestan-26-al + Oxygen + 2 H+ + 2 Reduced adrenal ferredoxin <=> 3alpha,7alpha-Dihydroxy-5beta-cholestanate + H2O + 2 Oxidized adrenal ferredoxin (R08760, EC 1.14.15.15). Catalysed by cholestanetriol 26-monooxygenase: 102408966.
Step 21: 3alpha,7alpha-Dihydroxy-5beta-cholestanate <=> (25R)-3alpha,7alpha-Dihydroxy-5beta-cholestanoyl-CoA. 3alpha,7alpha-Dihydroxy-5beta-cholestanate + ATP + CoA <=> (25R)-3alpha,7alpha-Dihydroxy-5beta-cholestanoyl-CoA + AMP + Diphosphate (R08738, EC 6.2.1.7). Catalysed by solute carrier family 27 (fatty acid transporter), member 5: SLC27A5.
Step 22: (25R)-3alpha,7alpha-Dihydroxy-5beta-cholestanoyl-CoA <=> (25S)-3alpha,7alpha-Dihydroxy-5beta-cholestanoyl-CoA (R08739, EC 5.1.99.4). Catalysed by alpha-methylacyl-CoA racemase: AMACR.
Step 23: (25S)-3alpha,7alpha-Dihydroxy-5beta-cholestanoyl-CoA <=> (24E)-3alpha,7alpha-Dihydroxy-5beta-cholest-24-enoyl-CoA. Reaction R08740 (ACOX2), as in step 5 of module M00862.
Step 24: (24E)-3alpha,7alpha-Dihydroxy-5beta-cholest-24-enoyl-CoA <=> (24R,25R)-3alpha,7alpha,24-Trihydroxy-5beta-cholestanoyl-CoA. Reaction R04809 (HSD17B4), as in step 6 of module M00862.
Step 25: (24R,25R)-3alpha,7alpha,24-Trihydroxy-5beta-cholestanoyl-CoA <=> 3alpha,7alpha-Dihydroxy-5beta-24-oxocholestanoyl-CoA. Reaction R04810 (HSD17B4), as in step 7 of module M00862.
Step 26: 3alpha,7alpha-Dihydroxy-5beta-24-oxocholestanoyl-CoA <=> Chenodeoxycholoyl-CoA. Reaction R04811 (SCP2), as in step 8 of module M00862.
Step 27: Chenodeoxycholoyl-CoA <=> Chenodeoxycholate. Chenodeoxycholate + CoA <=> Chenodeoxycholoyl-CoA + H2O (R03974, EC 3.1.2.27). Catalysed by bile acid-CoA:amino acid N-acyltransferase: 102403928, 102405119; acyl-CoA thioesterase 8: ACOT8.

## Citrate cycle (TCA cycle, Krebs cycle) (module M00009, partly present)
Step 1: Acetyl-CoA + Oxaloacetate <=> Citrate. Reaction R00351 (CS), as in step 1 of module M00010.
Step 2: Citrate <=> Isocitrate. Reaction R01325 (ACO1, ACO2), as in step 2 of module M00010. Then: Reaction R01900 (ACO1, ACO2), as in step 2 of module M00010. Alternatively: Reaction R01324 (ACO1, ACO2), as in step 2 of module M00010.
Step 3: Isocitrate <=> 2-Oxoglutarate. Reaction R01899 (IDH2, IDH1), as in step 3 of module M00010. Then: Reaction R00268 (IDH2, IDH1), as in step 3 of module M00010. Alternatively: Reaction R00267 (IDH2, IDH1), as in step 3 of module M00010. Alternatively: Reaction R00709 (IDH3B, IDH3A, IDH3G), as in step 3 of module M00010.
Step 4: 2-Oxoglutarate + Enzyme N6-(lipoyl)lysine => [Dihydrolipoyllysine-residue succinyltransferase] S-succinyldihydrolipoyllysine. 2-Oxoglutarate + Thiamin diphosphate <=> 3-Carboxy-1-hydroxypropyl-ThPP + CO2 (R00621, EC 1.2.4.2). Catalysed by 2-oxoglutarate dehydrogenase E1 component: OGDH (102392279), OGDHL (102394180). Then: 3-Carboxy-1-hydroxypropyl-ThPP + Enzyme N6-(lipoyl)lysine <=> [Dihydrolipoyllysine-residue succinyltransferase] S-succinyldihydrolipoyllysine + Thiamin diphosphate (R03316, EC 1.2.4.2). Catalysed by 2-oxoglutarate dehydrogenase E1 component: OGDH, OGDHL. Alternatively: 2-Oxoglutarate + Enzyme N6-(lipoyl)lysine <=> [Dihydrolipoyllysine-residue succinyltransferase] S-succinyldihydrolipoyllysine + CO2 (R01700, EC 1.2.4.2). Catalysed by 2-oxoglutarate dehydrogenase E1 component: OGDH, OGDHL.
Step 5: [Dihydrolipoyllysine-residue succinyltransferase] S-succinyldihydrolipoyllysine => Succinyl-CoA + Enzyme N6-(dihydrolipoyl)lysine. Succinyl-CoA + Enzyme N6-(dihydrolipoyl)lysine <=> CoA + [Dihydrolipoyllysine-residue succinyltransferase] S-succinyldihydrolipoyllysine (R02570, EC 2.3.1.61). Catalysed by 2-oxoglutarate dehydrogenase E2 component (dihydrolipoamide succinyltransferase): DLST.
Step 6: Enzyme N6-(dihydrolipoyl)lysine <=> Enzyme N6-(lipoyl)lysine. Reaction R07618 (DLD), as in step 7 of module M00032.
Step 7: Succinyl-CoA <=> Succinate. GTP + Succinate + CoA <=> GDP + Orthophosphate + Succinyl-CoA (R00432, EC 6.2.1.4). Catalysed by succinyl-CoA synthetase alpha subunit: SUCLG1 (102412686); succinyl-CoA synthetase beta subunit: SUCLG2 (102407709), SUCLA2 (102408203). Alternatively: ITP + Succinate + CoA <=> IDP + Orthophosphate + Succinyl-CoA (R00727, EC 6.2.1.4). Catalysed by succinyl-CoA synthetase alpha subunit: SUCLG1; succinyl-CoA synthetase beta subunit: SUCLG2, SUCLA2.
Step 8: Succinate <=> Fumarate. Quinone + Succinate <=> Hydroquinone + Fumarate (R02164, EC 1.3.5.1). Catalysed by succinate dehydrogenase (ubiquinone) flavoprotein subunit: SDHA (102416641); succinate dehydrogenase (ubiquinone) iron-sulfur subunit: SDHB (102407691); succinate dehydrogenase (ubiquinone) cytochrome b560 subunit: SDHC (102394201).
Step 9: Fumarate <=> (S)-Malate. (S)-Malate <=> Fumarate + H2O (R01082, EC 4.2.1.2). Catalysed by fumarate hydratase, class II: FH (102410128).
Step 10: (S)-Malate <=> Oxaloacetate. (S)-Malate + NAD+ <=> Oxaloacetate + NADH + H+ (R00342, EC 1.1.1.37). Catalysed by malate dehydrogenase: MDH1 (102388969); malate dehydrogenase: MDH2 (102404946).

## Photorespiration (module M00532, partly present)
Step 1: D-Ribulose 1,5-bisphosphate <=> 2-Phosphoglycolate + 3-Phospho-D-glycerate. Reaction R03140. No gene is listed for this step.
Step 2: 2-Phosphoglycolate <=> Glycolate. 2-Phosphoglycolate + H2O <=> Glycolate + Orthophosphate (R01334, EC 3.1.3.18). Catalysed by phosphoglycolate phosphatase: PGP (102403860).
Step 3: Glycolate + Oxygen <=> Glyoxylate + Hydrogen peroxide (R00475, EC 1.1.3.15). Catalysed by (S)-2-hydroxy-acid oxidase: HAO1 (102389305), HAO2 (102414183).
Step 4: Hydrogen peroxide => Oxygen. 2 Hydrogen peroxide <=> Oxygen + 2 H2O (R00009, EC 1.11.1.6). Catalysed by catalase: CAT (102409858).
Step 5: From the product of step 3: Glyoxylate + L-Glutamate <=> 2-Oxoglutarate + Glycine. Glycine + 2-Oxoglutarate <=> Glyoxylate + L-Glutamate (R00372, EC 2.6.1.44). Catalysed by alanine-glyoxylate transaminase / (R)-3-amino-2-methylpropionate-pyruvate transaminase: AGXT2 (102415414); alanine-glyoxylate transaminase / serine-glyoxylate transaminase / serine-pyruvate transaminase: AGXT (102405157).
  Alternative to step 5: Glyoxylate <=> Glycine. L-Alanine + Glyoxylate <=> Pyruvate + Glycine (R00369, EC 2.6.1.44). Catalysed by alanine-glyoxylate transaminase / (R)-3-amino-2-methylpropionate-pyruvate transaminase: AGXT2; alanine-glyoxylate transaminase / serine-glyoxylate transaminase / serine-pyruvate transaminase: AGXT.
Step 6: Glycine <=> L-Serine. Reaction R00945 (SHMT2, SHMT1), as in step 1 of module M00141.
Step 7: L-Serine + Glyoxylate <=> Hydroxypyruvate + Glycine (R00588, EC 2.6.1.45). Catalysed by alanine-glyoxylate transaminase / serine-glyoxylate transaminase / serine-pyruvate transaminase: AGXT.
Step 8: Hydroxypyruvate <=> D-Glycerate. D-Glycerate + NAD+ <=> Hydroxypyruvate + NADH + H+ (R01388, EC 1.1.1.81). Catalysed by glyoxylate/hydroxypyruvate reductase: GRHPR (102416142). Alternatively: D-Glycerate + NADP+ <=> Hydroxypyruvate + NADPH + H+ (R01392, EC 1.1.1.79, 1.1.1.81). Catalysed by glyoxylate/hydroxypyruvate reductase: GRHPR.
Step 9: D-Glycerate <=> 3-Phospho-D-glycerate. Reaction R01514. No gene is listed for this step.
Step 10: From the product of step 7: Glycine <=> Ammonia. Reaction R01221 (GLDC, DLD, AMT, 102390929, 102397187, GCSH, 102414194), as in step 4 of module M00621.

## Tetrahydrofolate biosynthesis, GTP => THF (module M00126, partly present)
Step 1: GTP <=> Formamidopyrimidine nucleoside triphosphate. Reaction R00428 (GCH1), as in step 1 of module M00842.
Step 2: Formamidopyrimidine nucleoside triphosphate <=> 2,5-Diaminopyrimidine nucleoside triphosphate. Reaction R05046 (GCH1), as in step 2 of module M00842.
Step 3: 2,5-Diaminopyrimidine nucleoside triphosphate <=> 2,5-Diamino-6-(5'-triphosphoryl-3',4'-trihydroxy-2'-oxopentyl)-amino-4-oxopyrimidine. Reaction R05048 (GCH1), as in step 3 of module M00842.
Step 4: 2,5-Diamino-6-(5'-triphosphoryl-3',4'-trihydroxy-2'-oxopentyl)-amino-4-oxopyrimidine <=> 7,8-Dihydroneopterin 3'-triphosphate. Reaction R04639 (GCH1), as in step 4 of module M00842.
Step 5: 7,8-Dihydroneopterin 3'-triphosphate <=> Dihydroneopterin phosphate. Reaction R04638. No gene is listed for this step.
Step 6: Dihydroneopterin phosphate <=> 7,8-Dihydroneopterin. Reaction R04621. No gene is listed for this step.
  Alternative to steps 5-6: 7,8-Dihydroneopterin 3'-triphosphate <=> 7,8-Dihydroneopterin. 7,8-Dihydroneopterin 3'-triphosphate + 3 H2O <=> 7,8-Dihydroneopterin + 3 Orthophosphate (R04620, EC 3.1.3.1). Catalysed by alkaline phosphatase: ALPL (102393873), 102397824, 102398139, 102403548, 112582943.
Step 7: 7,8-Dihydroneopterin <=> 6-(Hydroxymethyl)-7,8-dihydropterin. Reaction R03504. No gene is listed for this step.
Step 8: 6-(Hydroxymethyl)-7,8-dihydropterin <=> 6-Hydroxymethyl-7,8-dihydropterin diphosphate. Reaction R03503. No gene is listed for this step.
Step 9: From the product of step 7: 6-(Hydroxymethyl)-7,8-dihydropterin <=> Dihydropteroate. Reaction R03066. No gene is listed for this step.
Step 10: From the product of step 8: 6-Hydroxymethyl-7,8-dihydropterin diphosphate <=> Dihydropteroate. Reaction R03067. No gene is listed for this step.
Step 11: Dihydropteroate <=> Dihydrofolate. ATP + Dihydropteroate + L-Glutamate <=> ADP + Orthophosphate + Dihydrofolate (R02237, EC 6.3.2.17). Catalysed by folylpolyglutamate synthase: FPGS (102402341).
Step 12: Dihydrofolate <=> Tetrahydrofolate. Tetrahydrofolate + NAD+ <=> Dihydrofolate + NADH + H+ (R00936, EC 1.5.1.3). Catalysed by dihydrofolate reductase: DHFR (102416474). Alternatively: Tetrahydrofolate + NADP+ <=> Dihydrofolate + NADPH + H+ (R00939, EC 1.5.1.3). Catalysed by dihydrofolate reductase: DHFR.

## GPI-anchor biosynthesis, core oligosaccharide (module M00065, partly present)
Step 1: 1-Phosphatidyl-D-myo-inositol <=> (GlcNAc)1 (Ino-P)1. UDP-N-acetyl-D-glucosamine + 1-Phosphatidyl-D-myo-inositol <=> UDP + G00143 (R05916, EC 2.4.1.198). Catalysed by phosphatidylinositol N-acetylglucosaminyltransferase subunit A: PIGA (123327499); phosphatidylinositol N-acetylglucosaminyltransferase subunit H: PIGH (102407413); phosphatidylinositol N-acetylglucosaminyltransferase subunit C: PIGC (102390568); phosphatidylinositol N-acetylglucosaminyltransferase subunit Q: PIGQ (102390372); phosphatidylinositol N-acetylglucosaminyltransferase subunit P: 102389196, PIGP (102401657), 102402985; dolichol phosphate-mannose biosynthesis regulatory protein: DPM2 (102396101); phosphatidylinositol N-acetylglucosaminyltransferase subunit Y: PIGY (102389251), 112586179.
Step 2: (GlcNAc)1 (Ino-P)1 <=> (GlcN)1 (Ino-P)1. G00143 + H2O <=> G00144 + Acetate (R05917, EC 3.5.1.89). Catalysed by N-acetylglucosaminylphosphatidylinositol deacetylase: PIGL (102404303).
Step 3: (GlcN)1 (Ino-P)1 <=> (GlcN)1 (Ino(acyl)-P)1. G00144 + Palmitoyl-CoA <=> G00145 + CoA (R05918, EC 2.3.-.-). Catalysed by glucosaminylphosphatidylinositol acyltransferase: PIGW (102410651).
Step 4: (GlcN)1 (Ino(acyl)-P)1 <=> (GlcN)1 (Ino(acyl)-P)1 (Man)1. Dolichyl phosphate D-mannose + G00145 <=> Dolichyl phosphate + G00146 (R05919, EC 2.4.1.-). Catalysed by GPI mannosyltransferase 1 subunit M: PIGM (102413055); GPI mannosyltransferase 1 subunit X: PIGX (102408514).
Step 5: (GlcN)1 (Ino(acyl)-P)1 (Man)1 <=> (GlcN)1 (Ino(acyl)-P)1 (Man)2. Reaction R12350. No gene is listed for this step.
Step 6: (GlcN)1 (Ino(acyl)-P)1 (Man)2 <=> (GlcN)1 (Ino(acyl)-P)1 (Man)2 (EtN)1 (P)1. G13128 + Phosphatidylethanolamine <=> G00148 + 1,2-Diacyl-sn-glycerol (R12351, EC 2.7.-.-). Catalysed by GPI ethanolamine phosphate transferase 1: PIGN (102398938).
Step 7: (GlcN)1 (Ino(acyl)-P)1 (Man)2 (EtN)1 (P)1 <=> (GlcN)1 (Ino(acyl)-P)1 (Man)3 (EtN)1 (P)1. Dolichyl phosphate D-mannose + G00148 <=> Dolichyl phosphate + G00149 (R05922, EC 2.4.1.-). Catalysed by GPI mannosyltransferase 3: PIGB (102413121).
Step 8: (GlcN)1 (Ino(acyl)-P)1 (Man)3 (EtN)1 (P)1 <=> (GlcN)1 (Ino(acyl)-P)1 (Man)3 (EtN)2 (P)2. Phosphatidylethanolamine + G00149 <=> 1,2-Diacyl-sn-glycerol + G13044 (R08107, EC 2.7.-.-). Catalysed by GPI ethanolamine phosphate transferase 2/3 subunit F: PIGF (102406032); GPI ethanolamine phosphate transferase 3 subunit O: PIGO (102412510).
Step 9: (GlcN)1 (Ino(acyl)-P)1 (Man)3 (EtN)2 (P)2 <=> (GlcN)1 (Ino(acyl)-P)1 (Man)3 (EtN)3 (P)3. Phosphatidylethanolamine + G13044 <=> 1,2-Diacyl-sn-glycerol + G13152 (R12702, EC 2.7.-.-). Catalysed by GPI ethanolamine phosphate transferase 2/3 subunit F: PIGF; ethanolamine phosphate transferase 2 subunit G: PIGG (102393630).

## De novo pyrimidine biosynthesis, glutamine (+ PRPP) => UMP (module M00051, partly present)
Step 1: L-Glutamine <=> Carbamoyl phosphate. 2 ATP + L-Glutamine + HCO3- + H2O <=> 2 ADP + Orthophosphate + L-Glutamate + Carbamoyl phosphate (R00575, EC 6.3.5.5). Catalysed by carbamoyl-phosphate synthase / aspartate carbamoyltransferase / dihydroorotase: CAD (102389153).
Step 2: Carbamoyl phosphate <=> N-Carbamoyl-L-aspartate. Carbamoyl phosphate + L-Aspartate <=> Orthophosphate + N-Carbamoyl-L-aspartate (R01397, EC 2.1.3.2). Catalysed by carbamoyl-phosphate synthase / aspartate carbamoyltransferase / dihydroorotase: CAD.
Step 3: N-Carbamoyl-L-aspartate <=> (S)-Dihydroorotate. (S)-Dihydroorotate + H2O <=> N-Carbamoyl-L-aspartate (R01993, EC 3.5.2.3). Catalysed by carbamoyl-phosphate synthase / aspartate carbamoyltransferase / dihydroorotase: CAD.
Step 4: (S)-Dihydroorotate <=> Orotate. (S)-Dihydroorotate + Quinone <=> Orotate + Hydroquinone (R01868, EC 1.3.5.2). Catalysed by dihydroorotate dehydrogenase: DHODH (102403885).
Step 5: Orotate + 5-Phospho-alpha-D-ribose 1-diphosphate <=> Orotidine 5'-phosphate. Orotidine 5'-phosphate + Diphosphate <=> Orotate + 5-Phospho-alpha-D-ribose 1-diphosphate (R01870, EC 2.4.2.10). Catalysed by uridine monophosphate synthetase: UMPS (102399012).
Step 6: Orotidine 5'-phosphate <=> UMP. Orotidine 5'-phosphate <=> UMP + CO2 (R00965, EC 4.1.1.23). Catalysed by uridine monophosphate synthetase: UMPS.

## Malonate semialdehyde pathway, propanoyl-CoA => acetyl-CoA (module M00013, partly present)
Step 1: Propanoyl-CoA <=> Propenoyl-CoA. Electron-transferring flavoprotein + Propanoyl-CoA <=> Reduced electron-transferring flavoprotein + Propenoyl-CoA (R04432, EC 1.3.8.1). Catalysed by butyryl-CoA dehydrogenase: ACADS. Alternatively: Propanoyl-CoA + Oxygen <=> Propenoyl-CoA + Hydrogen peroxide (R12356, EC 1.3.3.6). Catalysed by acyl-CoA oxidase: ACOX1, ACOX3.
